One subsystem of phaeogem Ectocarpus sp6 SP, a genome-scale metabolic model of Ectocarpus: 5 reactions and 11 genes.

- 2 ATP + hydrogencarbonate + ammonium => 2 ADP + carbamoyl phosphate + phosphate + 2 H+ in the cytosol. rxn07456, encoded by (Ecto_sp6_S_contig41_11991_1) or (Ecto_sp6_S_contig71_16304_1) or (Ecto_sp6_S_contig71_16303_1) or (Ecto_sp6_S_contig15_4042_1).
- L-ornithine + carbamoyl phosphate <=> H+ + L-citrulline + phosphate in the cytosol. Carbamoyl-phosphate:L-ornithine carbamoyltransferase, encoded by (Ecto_sp6_S_contig21_6561_1) or (Ecto_sp6_S_contig51_13599_1).
- L-aspartate + L-citrulline + ATP => H+ + L-arginino-succinate + diphosphate + AMP in the cytosol. L-Citrulline:L-aspartate ligase (AMP-forming), encoded by Ecto_sp6_S_contig46_12662_1.
- L-arginino-succinate <=> L-arginine + fumarate in the cytosol. N-(L-Argininosuccinate) arginie-lyase, encoded by Ecto_sp6_S_contig20_6168_1.
- H2O + L-arginine <=> urea + L-ornithine in the cytosol. L-Arginine amidinohydrolase, encoded by (Ecto_sp6_S_contig27_8173_1) or (Ecto_sp6_S_contig87_17801_1) or (Ecto_sp6_S_contig42_12091_1).

Subsystem: urea cycle